Organism: Homo sapiens
Category: Metabolic

## Description
A triglyceride (TG, triacylglycerol, TAG, or triacylglyceride) is an ester derived from glycerol and three fatty acids. Triglycerides are the main constituents of body fat in humans and other animals, as well as vegetable fat. They are also present in the blood to enable the bidirectional transference of adipose fat and blood glucose from the liver, and are a major component of human skin oils. (Wikipedia) De novo biosynthesis of triglycerides is also known as the phosphatidic acid pathway, and it is mainly associated with the liver and adipose tissue. All membrane-localized enzymes are coloured dark green in the image. First, dihydroxyacetone phosphate (or glycerone phosphate) from glycolysis is used by the cytosolic enzyme glycerol-3-phosphate dehydrogenase [NAD(+)] to synthesize sn-glycerol 3-phosphate. Second, the mitochondrial outer membrane enzyme glycerol-3-phosphate acyltransferase esterifies an acyl-group to the sn-1 position of sn-glycerol 3-phosphate to form 1-acyl-sn-glycerol 3-phosphate (lysophosphatidic acid or LPA). The next three steps are localized to the endoplasmic reticulum membrane. The enzyme 1-acyl-sn-glycerol-3-phosphate acyltransferase converts LPA into phosphatidic acid (1,2-diacyl-sn-glycerol 3-phosphate) by esterifying an acyl-group to the sn-2 position of the glycerol backbone. Next, magnesium-dependent phosphatidate phosphatase catalyzes the conversion of phosphatidic acid into diacylglycerol. Last, the enzyme diacylglycerol O-acyltransferase synthesizes triacylglycerol from diacylglycerol and a fatty acyl-CoA.

## Reactions and transport
1. NADH + Dihydroxyacetone phosphate + Hydrogen Ion => NAD + Glycerol 3-phosphate; enzyme: Glycerol-3-phosphate dehydrogenase [NAD(+)], cytoplasmic (GPD1)
2. Docosanoyl-CoA + Glycerol 3-phosphate => Coenzyme A + LPA(22:0/0:0); enzyme: Glycerol-3-phosphate acyltransferase 1, mitochondrial (GPAM)
3. Anteisotridecanoyl-CoA + LPA(22:0/0:0) => Coenzyme A + PA(22:0/a-13:0); enzyme: 1-acyl-sn-glycerol-3-phosphate acyltransferase alpha (AGPAT1)
4. PA(22:0/a-13:0) + Water => Phosphate + DG(22:0/a-13:0/0:0); enzyme: Phosphatidate phosphatase LPIN1 (LPIN1)
5. Isotridecanoyl-CoA + DG(22:0/a-13:0/0:0) => Coenzyme A + TG(22:0/a-13:0/i-13:0); enzyme: Diacylglycerol O-acyltransferase 1 (DGAT1)

## Linked pathways
Glycolysis via Dihydroxyacetone phosphate

## Proteins
Glycerol-3-phosphate acyltransferase 1, mitochondrial (GPAM, Q9HCL2); Glycerol-3-phosphate dehydrogenase [NAD(+)], cytoplasmic (GPD1, P21695); 1-acyl-sn-glycerol-3-phosphate acyltransferase alpha (AGPAT1, Q99943); Diacylglycerol O-acyltransferase 1 (DGAT1, O75907); Phosphatidate phosphatase LPIN1 (LPIN1, Q14693)

## Metabolites
Anteisotridecanoyl-CoA; Coenzyme A; DG(22:0/a-13:0/0:0); Dihydroxyacetone phosphate; Docosanoyl-CoA; Glycerol 3-phosphate; Hydrogen Ion; Isotridecanoyl-CoA; LPA(22:0/0:0); NAD; NADH; PA(22:0/a-13:0); Phosphate; TG(22:0/a-13:0/i-13:0); Water

## References
PMID 18238778, PMID 21873652, PMID 16214399, PMID 8944226, PMID 24549054, PMID 7772607, PMID 14702039, PMID 17974005

Pathway: De Novo Triacylglycerol Biosynthesis TG(22:0/a-13:0/i-13:0) (SMP0036352, PW037254)